One subsystem of iBif452 (SophiaSantos/DesignOptimizationMicrobialCommunities), a genome-scale metabolic model of an organism or community that the file does not name: 3 reactions.
The model file names no subsystems; reactions are grouped by the subsystem or pathway that their identifiers have in BiGG, VMH, KEGG or MetaCyc, so a group may be only a fragment of its pathway.

reaction | equation | compartment | EC | gene rule | PMID
Acetyl-CoA ACP transacylase | acyl carrier protein_C11H21N2O7PRS + Acetyl-CoA_C23H38N7O17P3S <=> Coenzyme A_C21H36N7O16P3S + Acetyl-ACP_C13H23N2O8PRS | cytosol | 2.3.1.-, 2.3.1.179, 2.3.1.180 | - | -
Beta-ketoacyl-ACP synthase (2) | H+ + Malonyl-[acyl-carrier protein]_C14H22N2O10PRS + Acetyl-CoA_C23H38N7O17P3S => Coenzyme A_C21H36N7O16P3S + CO2_CO2 + Acetoacetyl-ACP_C15H25N2O9PRS | cytosol | 2.3.1.180 | - | -
Acetyl-CoA carboxylase | ATP + Bicarbonate_CH2O3 + Acetyl-CoA_C23H38N7O17P3S => H+ + Malonyl-CoA_C24H33N7O19P3S + Phosphate_H3O4P + ADP_C10H15N5O10P2 | cytosol | 6.4.1.2 | - | -

Subsystem: Membrane Lipid Metabolism